4_Group3_ENRICHMENT (AuReMe/MeneVal): L-histidine biosynthesis
Organism: an organism or community that the file does not name
10 reactions and 8 genes.
The model file names no subsystems; reactions are grouped by the subsystem or pathway that their identifiers have in BiGG, VMH, KEGG or MetaCyc, so a group may be only a fragment of its pathway.

- diphosphate + 1-(5-phospho-β-D-ribosyl)-ATP <-> 5-phospho-α-D-ribose 1-diphosphate + ATP in the cytosol. ATP phosphoribosyltransferase, encoded by c2546.
- 2-oxoglutarate + L-histidinol phosphate <-> L-glutamate + 3-(imidazol-4-yl)-2-oxopropyl phosphate in the cytosol. Histidinol-phosphate aminotransferase, encoded by c2548.
- H2O + L-histidinol phosphate -> phosphate + histidinol in the cytosol. L-Histidinol-phosphate phosphohydrolase, encoded by c2549.
- histidinol + NAD+ <-> histidinal + NADH + H+ in the cytosol. Histidinol dehydrogenase, encoded by c2547.
- histidinal + H2O + NAD+ -> L-histidine + 2 H+ + NADH in the cytosol. Histidinol dehydrogenase, encoded by c2547.
- 1-(5-phospho-β-D-ribosyl)-ATP + H2O -> diphosphate + 1-(5-phospho-β-D-ribosyl)-AMP + H+ in the cytosol. Phosphoribosyl-ATP pyrophosphohydrolase, encoded by c2553.
- H2O + 1-(5-phospho-β-D-ribosyl)-AMP -> 1-(5-phospho-β-D-ribosyl)-5-[(5-phosphoribosylamino)methylideneamino]imidazole-4-carboxamide in the cytosol. 1-(5-phospho-D-ribosyl)-AMP 1,6-hydrolase, encoded by c2553.
- 1-(5-phospho-β-D-ribosyl)-5-[(5-phosphoribosylamino)methylideneamino]imidazole-4-carboxamide -> phosphoribulosylformimino-AICAR-phosphate in the cytosol. 1-(5-phosphoribosyl)-5-[(5- phosphoribosylamino)methylideneamino] imidazole-4-carboxamide isomerase, encoded by c2551.
- L-glutamine + phosphoribulosylformimino-AICAR-phosphate -> D-erythro-1-(imidazol-4-yl)-glycerol 3-phosphate + L-glutamate + 5-amino-1-(5-phospho-D-ribosyl)imidazole-4-carboxamide + H+ in the cytosol. Imidazole glycerol phosphate synthase, encoded by (c2552) or (c2550).
- D-erythro-1-(imidazol-4-yl)-glycerol 3-phosphate -> 3-(imidazol-4-yl)-2-oxopropyl phosphate + H2O in the cytosol. D-erythro-1-(Imidazol-4-yl)glycerol 3-phosphate hydro-lyase, encoded by c2549.